Generated by homology with MetaCyc database (JunGeng/Microbiota-D3): UDP-N-acetyl-D-galactosamine biosynthesis II
Organism: Lancefieldella rimae ATCC 49626
5 reactions and 6 genes.

1. glucosamine 6-phosphate isomerase;glucosamine-6-phosphate deaminase, EC 3.5.99.6
   alpha-D-glucosamine 6-phosphate + H2O ⇌ ammonium + beta-D-fructofuranose 6-phosphate  (system)
   Genes: nagB

2. phosphohexose isomerase;phosphoglucose isomerase;glucose-6-phosphate isomerase;Glucose-6-phosphate isomerase;glucose 6-phosphate isomerase, EC 5.3.1.9
   D-glucose-6-phosphate ⇌ beta-D-fructofuranose 6-phosphate  (system)
   Genes: pgi

3. glucokinase;alpha-D-glucopyranose 6-kinase;ATP:D-glucose 6-phosphotransferase;hexokinase, EC 2.7.1.1, 2.7.1.2
   ATP + D-Glucose → ADP + D-glucose-6-phosphate + H+  (system)
   Genes: ATORI0001_RS04870 or ATORI0001_RS07350

4. UDP-N-acetylglucosamine pyrophosphorylase;N-acetylglucosamine-1-phosphate uridylyltransferase;N-acetylglucosamine-1-phosphate uridyltransferase;UDP-N-acetylglucosamine diphosphorylase, EC 2.7.7.23
   N-acetyl-alpha-D-glucosamine 1-phosphate + H+ + UTP → diphosphate + UDP-N-acetyl-alpha-D-glucosamine  (system)
   Genes: glmU

5. UDP-N-acetylglucosamine C4-epimerase;UDP-N-acetylgalactosamine 4-epimerase;UDP-N-acetylglucosamine 4-epimerase;UDP-N-acetylglucosamine 4'-epimerase;UDP-N-acetyl-glucosamine 4-epimerase, EC 5.1.3.7
   UDP-N-acetyl-alpha-D-glucosamine ⇌ UDP-N-acetyl-alpha-D-galactosamine  (system)
   Genes: galE